Citric acid cycle in Lactobacillus pentosus KCA1
Subsystem of AGORA 1.03 Lactobacillus pentosus KCA1, a genome-scale metabolic model of Lactobacillus pentosus KCA1. It holds 11 reactions and 13 genes.

- Citrate -> acetate + Oxaloacetate in the cytosol. Citrate Lyase (EC 4.1.3.6), encoded by g.24585.CDS.754 or g.24585.CDS.233 or g.24585.CDS.901.
- ITP(3-) + Oxaloacetate -> CO2 + IDP(3-) + Phosphoenolpyruvate in the cytosol. ITP oxaloacetate carboxy lyase adding ITP phosphoenolpyruvate forming, irreversible, encoded by g.24585.CDS.1336.
- ATP + Oxaloacetate <-> ADP + CO2 + Phosphoenolpyruvate in the cytosol. phosphoenolpyruvate carboxykinase, encoded by 1136177.4.peg.2838.
- Citrate + CoA + H+ <-> Acetyl-CoA + H2O + Oxaloacetate in the cytosol. Oxaloacetate synthase, reversible, encoded by g.24585.CDS.1552.
- Fumarate + Menaquinol 8 -> Menaquinone 8 + Succinate in the cytosol. fumarate reductase, encoded by unknown genes and (g.24585.CDS.2383 or g.24585.CDS.670 or g.24585.CDS.85 or g.24585.CDS.1582 or g.24585.CDS.715).
- FAD + Succinate <-> FADH2 + Fumarate in the cytosol. succinate dehydrogenase (EC 1.3.5.1), encoded by g.24585.CDS.1582 or g.24585.CDS.715 or g.24585.CDS.2383 or g.24585.CDS.85 or g.24585.CDS.670.
- 2-Demethylmenaquinol 8 + Fumarate -> 2-Demethylmenaquinone 8 + Succinate in the cytosol. fumarate reductase (EC 1.3.99.1), encoded by unknown gene and (g.24585.CDS.85 or g.24585.CDS.670 or g.24585.CDS.2383 or g.24585.CDS.715 or g.24585.CDS.1582) and unknown genes.
- Ubiquinone-8 + Succinate -> Fumarate + Ubiquinol-8 in the cytosol. succinate dehydrogenase (irreversible), encoded by unknown genes and (g.24585.CDS.85 or g.24585.CDS.670 or g.24585.CDS.2383 or g.24585.CDS.715 or g.24585.CDS.1582) and unknown gene.
- Fumarate + Ubiquinol-8 -> Ubiquinone-8 + Succinate in the cytosol. fumarate reductase, no gene assigned.
- Fumarate + H2O <-> (S)-malate(2-) in the cytosol. Fumarase (EC 4.2.1.2), encoded by 1136177.4.peg.497.
- (S)-malate(2-) + NAD+ -> CO2 + NADH + pyruvate in the cytosol. malic enzyme (NAD) (EC 1.1.1.38, 1.1.1.39), encoded by g.24585.CDS.301.